# De Novo Triacylglycerol Biosynthesis TG(i-21:0/i-12:0/i-17:0) (SMP0041253, PW042157)

Organism: Homo sapiens
Category: Metabolic

## Description
A triglyceride (TG, triacylglycerol, TAG, or triacylglyceride) is an ester derived from glycerol and three fatty acids. Triglycerides are the main constituents of body fat in humans and other animals, as well as vegetable fat. They are also present in the blood to enable the bidirectional transference of adipose fat and blood glucose from the liver, and are a major component of human skin oils. (Wikipedia) De novo biosynthesis of triglycerides is also known as the phosphatidic acid pathway, and it is mainly associated with the liver and adipose tissue. All membrane-localized enzymes are coloured dark green in the image. First, dihydroxyacetone phosphate (or glycerone phosphate) from glycolysis is used by the cytosolic enzyme glycerol-3-phosphate dehydrogenase [NAD(+)] to synthesize sn-glycerol 3-phosphate. Second, the mitochondrial outer membrane enzyme glycerol-3-phosphate acyltransferase esterifies an acyl-group to the sn-1 position of sn-glycerol 3-phosphate to form 1-acyl-sn-glycerol 3-phosphate (lysophosphatidic acid or LPA). The next three steps are localized to the endoplasmic reticulum membrane. The enzyme 1-acyl-sn-glycerol-3-phosphate acyltransferase converts LPA into phosphatidic acid (1,2-diacyl-sn-glycerol 3-phosphate) by esterifying an acyl-group to the sn-2 position of the glycerol backbone. Next, magnesium-dependent phosphatidate phosphatase catalyzes the conversion of phosphatidic acid into diacylglycerol. Last, the enzyme diacylglycerol O-acyltransferase synthesizes triacylglycerol from diacylglycerol and a fatty acyl-CoA.

## Reactions and transport
1. NADH + Dihydroxyacetone phosphate + Hydrogen Ion => NAD + Glycerol 3-phosphate; enzyme: Glycerol-3-phosphate dehydrogenase [NAD(+)], cytoplasmic (GPD1)
2. Isoheneicosanoyl-CoA + Glycerol 3-phosphate => Coenzyme A + LPA(i-21:0/0:0); enzyme: Glycerol-3-phosphate acyltransferase 1, mitochondrial (GPAM)
3. Isododecanoyl-CoA + LPA(i-21:0/0:0) => Coenzyme A + PA(i-21:0/i-12:0); enzyme: 1-acyl-sn-glycerol-3-phosphate acyltransferase alpha (AGPAT1)
4. Water + PA(i-21:0/i-12:0) => DG(i-21:0/i-12:0/0:0) + Phosphate; enzyme: Phosphatidate phosphatase LPIN1 (LPIN1)
5. DG(i-21:0/i-12:0/0:0) + Isoheptadecanoyl-CoA => Coenzyme A + TG(i-21:0/i-12:0/i-17:0); enzyme: Diacylglycerol O-acyltransferase 1 (DGAT1)

## Linked pathways
Glycolysis via Dihydroxyacetone phosphate

## Proteins
Glycerol-3-phosphate acyltransferase 1, mitochondrial (GPAM, Q9HCL2); Glycerol-3-phosphate dehydrogenase [NAD(+)], cytoplasmic (GPD1, P21695); 1-acyl-sn-glycerol-3-phosphate acyltransferase alpha (AGPAT1, Q99943); Diacylglycerol O-acyltransferase 1 (DGAT1, O75907); Phosphatidate phosphatase LPIN1 (LPIN1, Q14693)

## Metabolites
Coenzyme A; DG(i-21:0/i-12:0/0:0); Dihydroxyacetone phosphate; Glycerol 3-phosphate; Hydrogen Ion; Isododecanoyl-CoA; Isoheneicosanoyl-CoA; Isoheptadecanoyl-CoA; LPA(i-21:0/0:0); NAD; NADH; PA(i-21:0/i-12:0); Phosphate; TG(i-21:0/i-12:0/i-17:0); Water

## References
PMID 18238778, PMID 21873652, PMID 16214399, PMID 8944226, PMID 24549054, PMID 7772607, PMID 14702039, PMID 17974005